Citrate cycle (TCA cycle) in Nakamurella multipartita DSM 44233
Subsystem of KBase model GCF_000024365.1, a genome-scale metabolic model of Nakamurella multipartita DSM 44233. It holds 8 reactions and 11 genes.
The model file names no subsystems; reactions are grouped by the subsystem or pathway that their identifiers have in BiGG, VMH, KEGG or MetaCyc, so a group may be only a fragment of its pathway.

- NAD + L-Malate ⇌ NADH + Oxaloacetate + H+ in the cytosol. (S)-malate:NAD+ oxidoreductase (EC 1.1.1.299, 1.1.1.37), encoded by NAMU_RS11215 and NAMU_RS11640. KEGG R00342.
- H2O + Acetyl-CoA + Oxaloacetate → CoA + H+ + Citrate in the cytosol. acetyl-CoA:oxaloacetate C-acetyltransferase (thioester-hydrolysing) (EC 2.3.3.1, 2.3.3.16, 2.3.3.3), encoded by NAMU_RS00245 and NAMU_RS23300 and NAMU_RS23325. KEGG R00351.
- Citrate ⇌ H2O + cis-Aconitate in the cytosol. citrate hydro-lyase (cis-aconitate-forming) (EC 4.2.1.3, 4.2.1.4), encoded by NAMU_RS17995 and NAMU_RS11395. KEGG R01325.
- Isocitrate ⇌ H2O + cis-Aconitate in the cytosol. isocitrate hydro-lyase (cis-aconitate-forming) (EC 4.2.1.3), encoded by NAMU_RS17995 and NAMU_RS11395. KEGG R01900.
- ATP + CoA + Succinate ⇌ ADP + Phosphate + Succinyl-CoA in the cytosol. Succinate:CoA ligase (ADP-forming) (EC 6.2.1.5), encoded by NAMU_RS06310 and NAMU_RS06315. KEGG R00405.
- L-Malate ⇌ H2O + Fumarate in the cytosol. (S)-malate hydro-lyase (fumarate-forming) (EC 4.2.1.2), encoded by NAMU_RS21815. KEGG R01082.
- NADP + Isocitrate ⇌ NADPH + H+ + Oxalosuccinate in the cytosol. Isocitrate:NADP+ oxidoreductase (decarboxylating) (EC 1.1.1.42), encoded by NAMU_RS06390. KEGG R01899.
- H+ + Oxalosuccinate → CO2 + 2-Oxoglutarate in the cytosol. oxalosuccinate carboxy-lyase (2-oxoglutarate-forming) (EC 1.1.1.42, 4.1.1.-), encoded by NAMU_RS06390. KEGG R00268.

Genes: NAMU_RS06390, NAMU_RS11215, NAMU_RS11640, NAMU_RS06310, NAMU_RS06315, NAMU_RS21815, NAMU_RS17995, NAMU_RS11395, NAMU_RS00245, NAMU_RS23300, NAMU_RS23325